AGORA2 Pseudomonas aeruginosa XMG: Butanoate metabolism
Organism: Pseudomonas aeruginosa XMG
14 reactions and 29 genes.
Reactions are grouped by the subsystem they have in other AGORA2 strains.

1. acyl-CoA dehydrogenase (hexanoyl-CoA) (ACOAD2), EC 1.3.8.1
   H+ + trans-Hex-2-enoyl-CoA + NADH ⇌ Hexanoyl-CoA (n-C6:0CoA) + NAD+  (cytoplasm)
   Genes: W9W_RS0130410 or W9W_RS0113715 or W9W_RS0124490 or W9W_RS0101535 or W9W_RS0117390

2. (R)-3-Hydroxybutanoate:NAD+ oxidoreductase (BDH), EC 1.1.1.30
   (R)-3-hydroxybutyrate + NAD+ ⇌ Acetoacetate + H+ + NADH  (cytoplasm)
   Genes: W9W_RS0130050 or WP_003100413.1

3. R R butanediol dehydrogenase (BTDD_RR), EC 1.1.1.4
   R R 2 3 Butanediol + NAD+ ⇌ (R)-Acetoin + H+ + NADH  (cytoplasm)
   Genes: W9W_RS0127835

4. acetoin dehydrogenase complex (ACTNDH), EC 2.3.1.190
   (R)-Acetoin + CoA + NAD+ ⇌ Acetaldehyde + Acetyl-CoA + H+ + NADH  (cytoplasm)
   Genes: W9W_RS0127825 and W9W_RS0127830 and W9W_RS0127820 and unknown gene

5. Acetyl-CoA:butyrate-CoA transferase (BUTCT), EC 2.8.3.8
   Acetyl-CoA + Butyrate → Acetate + Butanoyl-CoA  (cytoplasm)

6. acyl-CoA dehydrogenase (butanoyl-CoA) (ACOAD1), EC 1.3.8.1
   crotonoyl-CoA(4-) + H+ + NADH ⇌ Butanoyl-CoA + NAD+  (cytoplasm)
   Genes: W9W_RS0113715 or W9W_RS0130410 or W9W_RS0117390 or W9W_RS0101535 or W9W_RS0124490 or W9W_RS0113655 or W9W_RS0129590 or W9W_RS0115440 or W9W_RS0113370 or WP_003114543.1 or W9W_RS0128235

7. acyl-CoA dehydrogenase (butanoyl-CoA) (ACOAD1fi)
   Butanoyl-CoA + FAD → crotonoyl-CoA(4-) + FADH2  (cytoplasm)

8. glutaryl-CoA dehydrogenase (GLUTCOADH2), EC 1.3.8.6
   FAD + glutaryl-CoA(5-) + H+ → crotonoyl-CoA(4-) + CO2 + FADH2  (cytoplasm)
   Genes: W9W_RS0106265 or WP_003084682.1

9. Hydroxymethylglutaryl-CoA lyase (HMGL), EC 4.1.3.4
   Hydroxymethylglutaryl-CoA → Acetoacetate + Acetyl-CoA  (cytoplasm)
   Genes: W9W_RS0128650 or WP_003100393.1

10. acetoacetyl-CoA reductase reversible (PHPB2i)
   Acetoacetyl-CoA + H+ + NADPH → (S)-3-hydroxybutanoyl-CoA(4-) + NADP+  (cytoplasm)
   Genes: WP_017001834.1 or W9W_RS0110250 or W9W_RS0129575 or W9W_RS0129575 or W9W_RS0110250 or WP_017001834.1

11. (S)-3-Hydroxybutanoyl-coa[c] 3-epimerase (3HBCOAE), EC 5.1.2.3
   (S)-3-hydroxybutanoyl-CoA(4-) ⇌ (R)-3-hydroxybutanoyl-CoA(4-)  (cytoplasm)
   Genes: W9W_RS0105130 or W9W_RS0101000 or W9W_RS0120955 or W9W_RS0105130 or W9W_RS0101000 or W9W_RS0120955

12. (S,S)-Butane-2,3-diol:NAD+ oxidoreductase (SBTDOX), EC 1.1.1.76
   (S,S)-2,3-Butanediol + NAD+ ⇌ (S)-Acetoin + H+ + NADH  (cytoplasm)
   Genes: W9W_RS0127835

13. succinate-semialdehyde dehydrogenase (NAD), reversible (SSALxr), EC 1.2.1.16, 1.2.1.24
   H2O + NAD+ + Succinic semialdehyde ⇌ 2 H+ + NADH + Succinate  (cytoplasm)
   Genes: W9W_RS0123845 or WP_017002465.1

14. succinate-semialdehyde dehydrogenase (NADP), reversible (SSALyr), EC 1.2.1.16
   H2O + NADP+ + Succinic semialdehyde ⇌ 2 H+ + NADPH + Succinate  (cytoplasm)
   Genes: W9W_RS0123845